AGORA2 Enterococcus faecalis UAA903: Glutathione metabolism
Organism: Enterococcus faecalis UAA903
4 reactions and 4 genes.

reaction | equation | compartment | EC | gene rule | PMID
AMPTASECG: Alanyl Aminopeptidase (Cys-Gly) | L-cysteinylglycine + H2O -> L-cysteine + Glycine | cytosol | 3.4.11.1, 3.4.11.2, 3.4.11.23, 3.4.13.-, 3.4.13.18 | SCK_RS12950 or SCK_RS07490 | -
GLUCYS: Gamma-Glutamylcysteine Synthetase | ATP + L-cysteine + L-glutamate -> ADP + gamma-L-Glutamyl-L-cysteine + H+ + phosphate | cytosol | 6.3.2.2 | SCK_RS16130 | -
GTHS: Glutathione Synthetase | ATP + gamma-L-Glutamyl-L-cysteine + Glycine -> ADP + Reduced glutathione + H+ + phosphate | cytosol | 6.3.2.3 | SCK_RS16130 | -
GTHRD: glutathione disulfide reductase | 2 Reduced glutathione + NADP+ <-> Oxidized glutathione + H+ + NADPH | cytosol | 1.8.1.7 | SCK_RS16905 | -